Transport, periplasmatic in Klebsiella quasipneumoniae 700603 (part 3 of 3)
Subsystem of AGORA2 Klebsiella quasipneumoniae 700603, a genome-scale metabolic model of Klebsiella quasipneumoniae 700603, version 2.01. It holds 484 reactions.
Reactions are grouped by the subsystem they have in other AGORA2 strains.

reaction | equation | compartment | EC | gene rule | PMID
D-Mannose diffusion extracellular to periplasm | D-Mannose [extracellular] <-> D-Mannose [periplasm] | several | - | - | -
mannose transport via ABC transporter, periplasmatic | ATP [cytoplasm] + H2O [cytoplasm] + D-Mannose [periplasm] -> ADP [cytoplasm] + H+ [cytoplasm] + D-Mannose [cytoplasm] + phosphate [cytoplasm] | several | - | - | -
D-mannose transport via PEP:Pyr PTS, periplasmatic | D-Mannose [periplasm] + Phosphoenolpyruvate [cytoplasm] -> D-Mannose 6-phosphate [cytoplasm] + Pyruvate [cytoplasm] | several | - | - | -
Melibiose diffusion extracellular to periplasm | Melibiose [extracellular] <-> Melibiose [periplasm] | several | - | - | -
melibiose transport via ABC system (import), periplasmatic | ATP [cytoplasm] + H2O [cytoplasm] + Melibiose [periplasm] -> ADP [cytoplasm] + H+ [cytoplasm] + Melibiose [cytoplasm] + phosphate [cytoplasm] | several | - | - | -
Melibiose transport in via symport, reversible, periplasmatic | H+ [periplasm] + Melibiose [periplasm] <-> H+ [cytoplasm] + Melibiose [cytoplasm] | several | - | - | -
methanol diffusion extracellular to periplasm | methanol [extracellular] <-> methanol [periplasm] | several | - | - | -
Methanol Diffusion, periplasmatic | methanol [periplasm] <-> methanol [cytoplasm] | several | - | - | -
L-methionyl-L-alanine diffusion extracellular to periplasm | L-methionyl-L-alanine [extracellular] <-> L-methionyl-L-alanine [periplasm] | several | - | - | -
L-methionyl-L-alanine transport via ABC system, periplasmatic | ATP [cytoplasm] + H2O [cytoplasm] + L-methionyl-L-alanine [periplasm] -> ADP [cytoplasm] + H+ [cytoplasm] + L-methionyl-L-alanine [cytoplasm] + phosphate [cytoplasm] | several | - | - | -
L-methionine-R-sulfoxide diffusion extracellular to periplasm | L-methionine-R-sulfoxide [extracellular] <-> L-methionine-R-sulfoxide [periplasm] | several | - | - | -
L-methionine R-oxide transport via ABC system, periplasmatic | ATP [cytoplasm] + H2O [cytoplasm] + L-methionine-R-sulfoxide [periplasm] -> ADP [cytoplasm] + H+ [cytoplasm] + L-methionine-R-sulfoxide [cytoplasm] + phosphate [cytoplasm] | several | - | - | -
L-Methionine Sulfoxide diffusion extracellular to periplasm | L-Methionine Sulfoxide [extracellular] <-> L-Methionine Sulfoxide [periplasm] | several | - | - | -
L-methionine S-oxide transport via ABC system, periplasmatic | ATP [cytoplasm] + H2O [cytoplasm] + L-Methionine Sulfoxide [periplasm] -> ADP [cytoplasm] + H+ [cytoplasm] + L-Methionine Sulfoxide [cytoplasm] + phosphate [cytoplasm] | several | - | - | -
D-Methionine diffusion extracellular to periplasm | D-Methionine [extracellular] <-> D-Methionine [periplasm] | several | - | - | -
D-methionine transport via ABC system, periplasmatic | ATP [cytoplasm] + H2O [cytoplasm] + D-Methionine [periplasm] -> ADP [cytoplasm] + H+ [cytoplasm] + D-Methionine [cytoplasm] + phosphate [cytoplasm] | several | - | - | -
L-methionine diffusion extracellular to periplasm | L-methionine [extracellular] <-> L-methionine [periplasm] | several | - | - | -
L-methionine transport via ABC system, periplasmatic | ATP [cytoplasm] + H2O [cytoplasm] + L-methionine [periplasm] -> ADP [cytoplasm] + H+ [cytoplasm] + L-methionine [cytoplasm] + phosphate [cytoplasm] | several | - | - | -
magnesium diffusion extracellular to periplasm | magnesium [extracellular] <-> magnesium [periplasm] | several | - | - | -
magnesium transport via ABC system, periplasmatic | ATP [cytoplasm] + H2O [cytoplasm] + magnesium [periplasm] -> ADP [cytoplasm] + H+ [cytoplasm] + magnesium [cytoplasm] + phosphate [cytoplasm] | several | - | - | -
magnesium transport in/out via permease (no H+), periplasmatic | magnesium [cytoplasm] <-> magnesium [periplasm] | several | - | - | -
Menaquinone Secretion/ Uptake (Menaquinone 8), periplasmatic | Menaquinone 8 [cytoplasm] <-> Menaquinone 8 [periplasm] | several | - | - | -
Menaquinone 8 diffusion extracellular to periplasm | Menaquinone 8 [extracellular] <-> Menaquinone 8 [periplasm] | several | - | - | -
Mn2+ diffusion extracellular to periplasm | Mn2+ [extracellular] <-> Mn2+ [periplasm] | several | - | - | -
manganese transport via ABC system, periplasmatic | ATP [cytoplasm] + H2O [cytoplasm] + Mn2+ [periplasm] -> ADP [cytoplasm] + H+ [cytoplasm] + Mn2+ [cytoplasm] + phosphate [cytoplasm] | several | - | - | -
manganese transport in via proton symport, periplasmatic | H+ [periplasm] + Mn2+ [periplasm] -> H+ [cytoplasm] + Mn2+ [cytoplasm] | several | - | - | -
D-Mannitol diffusion extracellular to periplasm | D-Mannitol [extracellular] <-> D-Mannitol [periplasm] | several | - | - | -
mannitol transport via PEP:Pyr PTS, periplasmatic | D-Mannitol [periplasm] + Phosphoenolpyruvate [cytoplasm] -> D-Mannitol 1-phosphate [cytoplasm] + Pyruvate [cytoplasm] | several | - | - | -
3-(n-Morpholino)Propanesulfonic Acid diffusion extracellular to periplasm | 3-(n-Morpholino)Propanesulfonic Acid [extracellular] <-> 3-(n-Morpholino)Propanesulfonic Acid [periplasm] | several | - | - | -
MOPS transport via ABC system, periplasmatic | ATP [cytoplasm] + H2O [cytoplasm] + 3-(n-Morpholino)Propanesulfonic Acid [periplasm] -> ADP [cytoplasm] + H+ [cytoplasm] + 3-(n-Morpholino)Propanesulfonic Acid [cytoplasm] + phosphate [cytoplasm] | several | - | - | -
methanesulfonate diffusion extracellular to periplasm | methanesulfonate [extracellular] <-> methanesulfonate [periplasm] | several | - | - | -
methanesulfonate transport via ABC system (periplasm), periplasmatic | ATP [cytoplasm] + H2O [cytoplasm] + methanesulfonate [periplasm] -> ADP [cytoplasm] + H+ [cytoplasm] + methanesulfonate [cytoplasm] + phosphate [cytoplasm] | several | - | - | -
Sodium diffusion extracellular to periplasm | Sodium [extracellular] <-> Sodium [periplasm] | several | - | - | -
sodium transport out via proton antiport, periplasmatic | H+ [periplasm] + Sodium [cytoplasm] -> H+ [cytoplasm] + Sodium [periplasm] | several | - | - | -
Nitrosochloramphenicol diffusion extracellular to periplasm | Nitrosochloramphenicol [extracellular] <-> Nitrosochloramphenicol [periplasm] | several | - | - | -
Transport of Ammonium ion, periplasmatic | Ammonium [periplasm] <-> Ammonium [cytoplasm] | several | - | - | -
Ammonium diffusion extracellular to periplasm | Ammonium [extracellular] <-> Ammonium [periplasm] | several | - | - | -
nickel diffusion extracellular to periplasm | nickel [extracellular] <-> nickel [periplasm] | several | - | - | -
nickel transport via ABC system, periplasmatic | ATP [cytoplasm] + H2O [cytoplasm] + nickel [periplasm] -> ADP [cytoplasm] + H+ [cytoplasm] + nickel [cytoplasm] + phosphate [cytoplasm] | several | - | - | -
NMN diffusion extracellular to periplasm | NMN [extracellular] <-> NMN [periplasm] | several | - | - | -
NMN permease, periplasmatic | NMN [periplasm] -> NMN [cytoplasm] | several | - | - | -
Nitrite diffusion extracellular to periplasm | Nitrite [extracellular] <-> Nitrite [periplasm] | several | - | - | -
Nitrate diffusion extracellular to periplasm | Nitrate [extracellular] <-> Nitrate [periplasm] | several | - | - | -
nitrate transport via ABC system, periplasmatic | ATP [cytoplasm] + H2O [cytoplasm] + Nitrate [periplasm] -> ADP [cytoplasm] + H+ [cytoplasm] + Nitrate [cytoplasm] + phosphate [cytoplasm] | several | 3.6.3.26 | - | -
nitrate transport in via proton symport, periplasmatic | H+ [periplasm] + Nitrate [periplasm] -> H+ [cytoplasm] + Nitrate [cytoplasm] | several | - | - | -
nitrate transport in via nitrite antiport, periplasmatic | Nitrite [cytoplasm] + Nitrate [periplasm] -> Nitrite [periplasm] + Nitrate [cytoplasm] | several | - | - | -
Nitrazepam, Benzalin, Neozepam diffusion extracellular to periplasm | Nitrazepam, Benzalin, Neozepam [extracellular] <-> Nitrazepam, Benzalin, Neozepam [periplasm] | several | - | - | -
O2 transport in via diffusion, periplasmatic | O2 [periplasm] -> O2 [cytoplasm] | several | - | - | -
O2 diffusion extracellular to periplasm | O2 [extracellular] <-> O2 [periplasm] | several | - | - | -
octadecanoate (n-C18:0) diffusion extracellular to periplasm | octadecanoate (n-C18:0) [extracellular] <-> octadecanoate (n-C18:0) [periplasm] | several | - | - | -
Octadecanoate transport via proton symport, periplasmatic | H+ [periplasm] + octadecanoate (n-C18:0) [periplasm] -> H+ [cytoplasm] + octadecanoate (n-C18:0) [cytoplasm] | several | - | - | -
Oxalate secretion by diffusion, periplasmatic | oxalate(2-) [cytoplasm] -> oxalate(2-) [periplasm] | several | - | - | -
oxalate(2-) diffusion extracellular to periplasm | oxalate(2-) [extracellular] <-> oxalate(2-) [periplasm] | several | - | - | -
Lead diffusion extracellular to periplasm | Lead [extracellular] <-> Lead [periplasm] | several | - | - | -
Lead (Pb+2) ABC transporter, periplasmatic | ATP [cytoplasm] + H2O [cytoplasm] + Lead [cytoplasm] -> ADP [cytoplasm] + H+ [cytoplasm] + Lead [periplasm] + phosphate [cytoplasm] | several | - | - | -
p-Cresol diffusion extracellular to periplasm | p-Cresol [extracellular] <-> p-Cresol [periplasm] | several | - | - | -
p-cresol transport via proton symport, periplasmatic | H+ [periplasm] + p-Cresol [periplasm] <-> H+ [cytoplasm] + p-Cresol [cytoplasm] | several | - | - | -
Protoheme diffusion extracellular to periplasm | Protoheme [extracellular] <-> Protoheme [periplasm] | several | - | - | -
Heme transport via ABC system, periplasmatic | ATP [cytoplasm] + H2O [cytoplasm] + Protoheme [periplasm] -> ADP [cytoplasm] + H+ [cytoplasm] + Protoheme [cytoplasm] + phosphate [cytoplasm] | several | - | - | -
L-phenylalanine diffusion extracellular to periplasm | L-phenylalanine [extracellular] <-> L-phenylalanine [periplasm] | several | - | - | -
L-phenylalanine transport via proton symport, periplasmatic | H+ [periplasm] + L-phenylalanine [periplasm] -> H+ [cytoplasm] + L-phenylalanine [cytoplasm] | several | - | - | -
Transport of L-Phenylalanine  via Diffusion, periplasmatic | L-phenylalanine [periplasm] <-> L-phenylalanine [cytoplasm] | several | - | - | -
Pimelate diffusion extracellular to periplasm | Pimelate [extracellular] <-> Pimelate [periplasm] | several | - | - | -
pimelate transport via diffusion, reversible, periplasmatic | Pimelate [periplasm] <-> Pimelate [cytoplasm] | several | - | - | -
phosphate transport via ABC system, periplasmatic | ATP [cytoplasm] + H2O [cytoplasm] + phosphate [periplasm] -> ADP [cytoplasm] + H+ [cytoplasm] + 2 phosphate [cytoplasm] | several | - | - | -
PIt6b irreversible, periplasmatic | H+ [periplasm] + phosphate [periplasm] -> H+ [cytoplasm] + phosphate [cytoplasm] | several | - | - | -
PIt7ir, periplasmatic | 3 Sodium [periplasm] + phosphate [periplasm] -> 3 Sodium [cytoplasm] + phosphate [cytoplasm] | several | - | - | -
hydrogenphosphate diffusion extracellular to periplasm | phosphate [extracellular] <-> phosphate [periplasm] | several | - | - | -
(R)-Pantothenate diffusion extracellular to periplasm | (R)-Pantothenate [extracellular] <-> (R)-Pantothenate [periplasm] | several | - | - | -
Pantothenate sodium symporter, periplasmatic | Sodium [periplasm] + (R)-Pantothenate [periplasm] -> Sodium [cytoplasm] + (R)-Pantothenate [cytoplasm] | several | - | - | -
Diphosphate exporter, periplasmatic | Diphosphate [cytoplasm] -> Diphosphate [periplasm] | several | - | - | -
Diphosphate diffusion extracellular to periplasm | Diphosphate [extracellular] <-> Diphosphate [periplasm] | several | - | - | -
Phenylpropanoate diffusion extracellular to periplasm | Phenylpropanoate [extracellular] <-> Phenylpropanoate [periplasm] | several | - | - | -
3-phenylpropionate transport via proton symport, reversible, periplasmatic | H+ [periplasm] + Phenylpropanoate [periplasm] <-> H+ [cytoplasm] + Phenylpropanoate [cytoplasm] | several | - | - | -
L-proline diffusion extracellular to periplasm | L-proline [extracellular] <-> L-proline [periplasm] | several | - | - | -
Transport of Proline via Pat4, periplasmatic | L-proline [periplasm] <-> L-proline [cytoplasm] | several | - | - | -
L-proline transport via ABC system, periplasmatic | ATP [cytoplasm] + H2O [cytoplasm] + L-proline [periplasm] -> ADP [cytoplasm] + H+ [cytoplasm] + phosphate [cytoplasm] + L-proline [cytoplasm] | several | - | - | -
L proline transport in via proton symport, periplasmatic | H+ [periplasm] + L-proline [periplasm] -> H+ [cytoplasm] + L-proline [cytoplasm] | several | - | - | -
Na+/Proline-L Symporter, periplasmatic | Sodium [periplasm] + L-proline [periplasm] -> Sodium [cytoplasm] + L-proline [cytoplasm] | several | - | - | -
Putrescine diffusion extracellular to periplasm | Putrescine [extracellular] <-> Putrescine [periplasm] | several | - | - | -
Putrescine-ABC transport, periplasmatic | ATP [cytoplasm] + H2O [cytoplasm] + Putrescine [periplasm] -> ADP [cytoplasm] + H+ [cytoplasm] + phosphate [cytoplasm] + Putrescine [cytoplasm] | several | 3.6.3.31 | - | -
R406 diffusion extracellular to periplasm | R406 [extracellular] <-> R406 [periplasm] | several | - | - | -
R788 (Fostamatinib) diffusion extracellular to periplasm | R788 (Fostamatinib) [extracellular] <-> R788 (Fostamatinib) [periplasm] | several | - | - | -
Raffinose diffusion extracellular to periplasm | Raffinose [extracellular] <-> Raffinose [periplasm] | several | - | - | -
raffinose transport via ABC system (import), periplasmatic | ATP [cytoplasm] + H2O [cytoplasm] + Raffinose [periplasm] -> ADP [cytoplasm] + H+ [cytoplasm] + phosphate [cytoplasm] + Raffinose [cytoplasm] | several | - | - | -
Riboflavin diffusion extracellular to periplasm | Riboflavin [extracellular] <-> Riboflavin [periplasm] | several | - | - | -
riboflavin transport in via proton symport reversible, periplasmatic | H+ [periplasm] + Riboflavin [periplasm] <-> H+ [cytoplasm] + Riboflavin [cytoplasm] | several | - | - | -
D-ribose diffusion extracellular to periplasm | D-ribose [extracellular] <-> D-ribose [periplasm] | several | - | - | -
D-ribose transport via ABC system, periplasmatic | ATP [cytoplasm] + H2O [cytoplasm] + D-ribose [periplasm] -> ADP [cytoplasm] + H+ [cytoplasm] + phosphate [cytoplasm] + D-ribose [cytoplasm] | several | 3.6.3.17 | - | -
D-ribose transport out via ABC system, periplasmatic | ATP [cytoplasm] + H2O [cytoplasm] + D-ribose [cytoplasm] -> ADP [cytoplasm] + H+ [cytoplasm] + phosphate [cytoplasm] + D-ribose [periplasm] | several | - | - | -
L-Rhamnose diffusion extracellular to periplasm | L-Rhamnose [extracellular] <-> L-Rhamnose [periplasm] | several | - | - | -
L-rhamnose transport via proton symport, periplasmatic | H+ [periplasm] + L-Rhamnose [periplasm] <-> H+ [cytoplasm] + L-Rhamnose [cytoplasm] | several | - | - | -
Salicin diffusion extracellular to periplasm | Salicin [extracellular] <-> Salicin [periplasm] | several | - | - | -
salicin transport via PEP:Pyr PTS, periplasmatic | Phosphoenolpyruvate [cytoplasm] + Salicin [periplasm] -> Pyruvate [cytoplasm] + Salicin 6-phosphate [cytoplasm] | several | - | - | -
D-glucitol diffusion extracellular to periplasm | D-glucitol [extracellular] <-> D-glucitol [periplasm] | several | - | - | -
D sorbitol transport via PEPPyr PTS, periplasmatic | Phosphoenolpyruvate [cytoplasm] + D-glucitol [periplasm] -> Pyruvate [cytoplasm] + D-Sorbitol 6-phosphate [cytoplasm] | several | - | - | -
selenite diffusion extracellular to periplasm | selenite [extracellular] <-> selenite [periplasm] | several | - | - | -
selenate diffusion extracellular to periplasm | selenate [extracellular] <-> selenate [periplasm] | several | - | - | -
D-serine diffusion extracellular to periplasm | D-serine [extracellular] <-> D-serine [periplasm] | several | - | - | -
d_Serine transport via proton symport, periplasmatic | H+ [periplasm] + D-serine [periplasm] <-> H+ [cytoplasm] + D-serine [cytoplasm] | several | - | - | -
L-serine diffusion extracellular to periplasm | L-serine [extracellular] <-> L-serine [periplasm] | several | - | - | -
Major Facilitator (Mfs) Tcdb:2.A.18.8.1, periplasmatic | H+ [periplasm] + L-serine [periplasm] -> H+ [cytoplasm] + L-serine [cytoplasm] | several | - | - | -
Major Facilitator (Mfs) Tcdb:2.A.1.44.1, periplasmatic | L-serine [periplasm] <-> L-serine [cytoplasm] | several | - | - | -
Siroheme diffusion extracellular to periplasm | Siroheme [extracellular] <-> Siroheme [periplasm] | several | - | - | -
Siroheme transport via ABC system, periplasmatic | ATP [cytoplasm] + H2O [cytoplasm] + Siroheme [periplasm] -> ADP [cytoplasm] + H+ [cytoplasm] + phosphate [cytoplasm] + Siroheme [cytoplasm] | several | - | - | -
sulfate diffusion extracellular to periplasm | sulfate [extracellular] <-> sulfate [periplasm] | several | - | - | -
sulfate transport in via proton symport, periplasmatic | H+ [periplasm] + sulfate [periplasm] <-> H+ [cytoplasm] + sulfate [cytoplasm] | several | - | - | -
sulfate transport via ABC system, periplasmatic | ATP [cytoplasm] + H2O [cytoplasm] + sulfate [periplasm] -> ADP [cytoplasm] + H+ [cytoplasm] + phosphate [cytoplasm] + sulfate [cytoplasm] | several | 3.6.3.25 | - | -
Spermidine diffusion extracellular to periplasm | Spermidine [extracellular] <-> Spermidine [periplasm] | several | - | - | -
spermidine transport via ABC system, periplasmatic | ATP [cytoplasm] + H2O [cytoplasm] + Spermidine [periplasm] -> ADP [cytoplasm] + H+ [cytoplasm] + phosphate [cytoplasm] + Spermidine [cytoplasm] | several | 3.6.3.31 | - | -
L-Sorbose diffusion extracellular to periplasm | L-Sorbose [extracellular] <-> L-Sorbose [periplasm] | several | - | - | -
L-sorbose transport via ABC system, periplasmatic | ATP [cytoplasm] + H2O [cytoplasm] + L-Sorbose [periplasm] -> ADP [cytoplasm] + H+ [cytoplasm] + phosphate [cytoplasm] + L-Sorbose [cytoplasm] | several | - | - | -
Stachyose diffusion extracellular to periplasm | Stachyose [extracellular] <-> Stachyose [periplasm] | several | - | - | -
stachyose transport via ABC system (import), periplasmatic | ATP [cytoplasm] + H2O [cytoplasm] + Stachyose [periplasm] -> ADP [cytoplasm] + H+ [cytoplasm] + phosphate [cytoplasm] + Stachyose [cytoplasm] | several | - | - | -
Succinate diffusion extracellular to periplasm | Succinate [extracellular] <-> Succinate [periplasm] | several | - | - | -
succinate transport via proton symport (2 H), periplasmatic | 2 H+ [periplasm] + Succinate [periplasm] -> 2 H+ [cytoplasm] + Succinate [cytoplasm] | several | - | - | -
Succinate transport via diffusion, periplasmatic | Succinate [cytoplasm] <-> Succinate [periplasm] | several | - | - | -
Succintate transport via proton symport (3 H), periplasmatic | 3 H+ [periplasm] + Succinate [periplasm] -> 3 H+ [cytoplasm] + Succinate [cytoplasm] | several | - | - | -
Sucrose diffusion extracellular to periplasm | Sucrose [extracellular] <-> Sucrose [periplasm] | several | - | - | -
sucrose transport via PEP:Pyr PTS, periplasmatic | Phosphoenolpyruvate [cytoplasm] + Sucrose [periplasm] -> Pyruvate [cytoplasm] + Sucrose 6-phosphate [cytoplasm] | several | - | - | -
sulfoacetate diffusion extracellular to periplasm | sulfoacetate [extracellular] <-> sulfoacetate [periplasm] | several | - | - | -
sulfoacetate transport via ABC system, periplasmatic | ATP [cytoplasm] + H2O [cytoplasm] + sulfoacetate [periplasm] -> ADP [cytoplasm] + H+ [cytoplasm] + phosphate [cytoplasm] + sulfoacetate [cytoplasm] | several | - | - | -
Taurine diffusion extracellular to periplasm | Taurine [extracellular] <-> Taurine [periplasm] | several | - | - | -
taurine transport via ABC system, periplasmatic | ATP [cytoplasm] + H2O [cytoplasm] + Taurine [periplasm] -> ADP [cytoplasm] + H+ [cytoplasm] + phosphate [cytoplasm] + Taurine [cytoplasm] | several | 3.6.3.36 | - | -
Taurocholate diffusion extracellular to periplasm | taurocholate [extracellular] <-> taurocholate [periplasm] | several | - | - | -
taurochenodeoxycholate diffusion extracellular to periplasm | taurochenodeoxycholate [extracellular] <-> taurochenodeoxycholate [periplasm] | several | - | - | -
Taurodeoxycholic acid diffusion extracellular to periplasm | Taurodeoxycholic acid [extracellular] <-> Taurodeoxycholic acid [periplasm] | several | - | - | -
Thiamin diffusion extracellular to periplasm | Thiamin [extracellular] <-> Thiamin [periplasm] | several | - | - | -
thiamine transport via ABC system, periplasmatic | ATP [cytoplasm] + H2O [cytoplasm] + Thiamin [periplasm] -> ADP [cytoplasm] + H+ [cytoplasm] + phosphate [cytoplasm] + Thiamin [cytoplasm] | several | - | - | -
Thiamine Transport in via Proton Antiport, periplasmatic | H+ [cytoplasm] + Thiamin [periplasm] <-> H+ [periplasm] + Thiamin [cytoplasm] | several | - | - | -
L-threonine diffusion extracellular to periplasm | L-threonine [extracellular] <-> L-threonine [periplasm] | several | - | - | -
L-threonine reversible transport via proton symport, periplasmatic | H+ [periplasm] + L-threonine [periplasm] <-> H+ [cytoplasm] + L-threonine [cytoplasm] | several | - | - | -
Thymidine diffusion extracellular to periplasm | Thymidine [extracellular] <-> Thymidine [periplasm] | several | - | - | -
Thymidine Transport in via Proton Symport Reversible, periplasmatic | H+ [periplasm] + Thymidine [periplasm] <-> H+ [cytoplasm] + Thymidine [cytoplasm] | several | - | - | -
Trimethylamine N-oxide diffusion extracellular to periplasm | Trimethylamine N-oxide [extracellular] <-> Trimethylamine N-oxide [periplasm] | several | - | - | -
trimethylamine diffusion extracellular to periplasm | trimethylamine [extracellular] <-> trimethylamine [periplasm] | several | - | - | -
Trimethylamine transport via proton symport, reversible, periplasmatic | H+ [periplasm] + trimethylamine [periplasm] <-> H+ [cytoplasm] + trimethylamine [cytoplasm] | several | - | - | -
Trehalose diffusion extracellular to periplasm | Trehalose [extracellular] <-> Trehalose [periplasm] | several | - | - | -
trehalose transport via PEP:Pyr PTS, periplasmatic | Phosphoenolpyruvate [cytoplasm] + Trehalose [periplasm] -> Pyruvate [cytoplasm] + alpha,alpha-Trehalose 6-phosphate [cytoplasm] | several | 2.7.1.69 | - | -
L-tryptophan diffusion extracellular to periplasm | L-tryptophan [extracellular] <-> L-tryptophan [periplasm] | several | - | - | -
L-tryptophan reversible transport via proton symport, periplasmatic | H+ [periplasm] + L-tryptophan [periplasm] <-> H+ [cytoplasm] + L-tryptophan [cytoplasm] | several | - | - | -
thiosulfate(2-) diffusion extracellular to periplasm | thiosulfate(2-) [extracellular] <-> thiosulfate(2-) [periplasm] | several | - | - | -
thiosulfate transport via ABC system, periplasmatic | ATP [cytoplasm] + H2O [cytoplasm] + thiosulfate(2-) [periplasm] -> ADP [cytoplasm] + H+ [cytoplasm] + phosphate [cytoplasm] + thiosulfate(2-) [cytoplasm] | several | 3.6.3.25 | - | -
tetradecanoate (n-C14:0) diffusion extracellular to periplasm | tetradecanoate (n-C14:0) [extracellular] <-> tetradecanoate (n-C14:0) [periplasm] | several | - | - | -
Tetradecanoate transport via proton symport, periplasmatic | H+ [periplasm] + tetradecanoate (n-C14:0) [periplasm] -> H+ [cytoplasm] + tetradecanoate (n-C14:0) [cytoplasm] | several | - | - | -
L-tyrosine diffusion extracellular to periplasm | L-tyrosine [extracellular] <-> L-tyrosine [periplasm] | several | - | - | -
L-tyrosine reversible transport via proton symport, periplasmatic | H+ [periplasm] + L-tyrosine [periplasm] <-> H+ [cytoplasm] + L-tyrosine [cytoplasm] | several | - | - | -
uracil diffusion extracellular to periplasm | uracil [extracellular] <-> uracil [periplasm] | several | - | - | -
uracil transport in via proton symport, periplasmatic | H+ [periplasm] + uracil [periplasm] -> H+ [cytoplasm] + uracil [cytoplasm] | several | - | - | -
Uridine diffusion extracellular to periplasm | Uridine [extracellular] <-> Uridine [periplasm] | several | - | - | -
Uridine Transport in via Proton Symport Reversible, periplasmatic | H+ [periplasm] + Uridine [periplasm] <-> H+ [cytoplasm] + Uridine [cytoplasm] | several | - | - | -
L-valine diffusion extracellular to periplasm | L-valine [extracellular] <-> L-valine [periplasm] | several | - | - | -
L-valine transport via ABC system, periplasmatic | ATP [cytoplasm] + H2O [cytoplasm] + L-valine [periplasm] -> ADP [cytoplasm] + H+ [cytoplasm] + phosphate [cytoplasm] + L-valine [cytoplasm] | several | - | - | -
L-valine reversible transport via proton symport, periplasmatic | H+ [periplasm] + L-valine [periplasm] <-> H+ [cytoplasm] + L-valine [cytoplasm] | several | - | - | -
L-Valine Transport in via Sodium Symport, periplasmatic | Sodium [periplasm] + L-valine [periplasm] -> Sodium [cytoplasm] + L-valine [cytoplasm] | several | - | - | -
Xanthine diffusion extracellular to periplasm | Xanthine [extracellular] <-> Xanthine [periplasm] | several | - | - | -
xanthine transport in via proton symport, periplasmatic | H+ [periplasm] + Xanthine [periplasm] -> H+ [cytoplasm] + Xanthine [cytoplasm] | several | - | - | -
Xylooligosaccharide, xylotetraose diffusion extracellular to periplasm | Xylooligosaccharide, xylotetraose [extracellular] <-> Xylooligosaccharide, xylotetraose [periplasm] | several | - | - | -
Xylotetraose transport via ABC system, periplasmatic | ATP [cytoplasm] + H2O [cytoplasm] + Xylooligosaccharide, xylotetraose [periplasm] -> ADP [cytoplasm] + H+ [cytoplasm] + phosphate [cytoplasm] + Xylooligosaccharide, xylotetraose [cytoplasm] | several | - | - | -
aldehydo-D-xylose diffusion extracellular to periplasm | aldehydo-D-xylose [extracellular] <-> aldehydo-D-xylose [periplasm] | several | - | - | -
D-xylose transport via ABC system, periplasmatic | ATP [cytoplasm] + H2O [cytoplasm] + aldehydo-D-xylose [periplasm] -> ADP [cytoplasm] + H+ [cytoplasm] + phosphate [cytoplasm] + aldehydo-D-xylose [cytoplasm] | several | - | - | -
D-Xylose Reversible Transport, periplasmatic | aldehydo-D-xylose [periplasm] <-> aldehydo-D-xylose [cytoplasm] | several | - | - | -
Zinc diffusion extracellular to periplasm | Zinc [extracellular] <-> Zinc [periplasm] | several | - | - | -
zinc transport via ABC system, periplasmatic | ATP [cytoplasm] + H2O [cytoplasm] + Zinc [periplasm] -> ADP [cytoplasm] + H+ [cytoplasm] + phosphate [cytoplasm] + Zinc [cytoplasm] | several | 3.6.3.5 | - | -